One subsystem of P3_C10 (Mvgnu/glyclact), a genome-scale metabolic model of an organism or community that the file does not name: 4 reactions and 7 genes.
The model file names no subsystems; reactions are grouped by the subsystem or pathway that their identifiers have in BiGG, VMH, KEGG or MetaCyc, so a group may be only a fragment of its pathway.

- Glycolate + O2 => Glyoxylate + Hydrogen peroxide in the cytosol. Glycolate oxidase (EC 1.1.3.15), encoded by DEICAJGL_04776 or DEICAJGL_04777. Rhea 25311, 25312; KEGG R00475; MetaNetX MNXR100338.
- Glyoxylate + H2O + NAD+ => 2 H+ + NADH + Oxalate in the cytosol. Glyoxylate oxidase, encoded by DEICAJGL_03748 or DEICAJGL_04038. MetaNetX MNXR100304.
- Glyoxylate + L-Serine <=> Glycine + Hydroxypyruvate in the cytosol. Serine-glyoxilate aminotransferase (EC 2.6.1.45), encoded by DEICAJGL_01976. Rhea 19125, 19126; KEGG R00588; MetaNetX MNXR104361.
- Glycine + H2O + O2 => Glyoxylate + Hydrogen peroxide + Ammonium in the cytosol. Glycine oxidase (EC 1.4.3.19, 1.4.3.3), encoded by DEICAJGL_01476 or DEICAJGL_04325. Rhea 11532, 11533; KEGG R00366; MetaNetX MNXR100352.

Genes: DEICAJGL_03748, DEICAJGL_04038, DEICAJGL_04776, DEICAJGL_04777, DEICAJGL_01476, DEICAJGL_04325, DEICAJGL_01976

Subsystem: Glyoxylate and dicarboxylate metabolism